Cardiolipin Biosynthesis CL(i-12:0/18:0/i-20:0/i-20:0) (SMP0697705)

Organism: Rattus norvegicus
Category: Metabolite Pathway / Metabolic
Propagated by homology from SMP0240011

Summary
Cardiolipin (CL) is an important component of the inner mitochondrial membrane where it constitutes about 20% of the total lipid composition. It is essential for the optimal function of numerous enzymes that are involved in mitochondrial energy metabolism (Wikipedia). Cardiolipin biosynthesis occurs mainly in the mitochondria, but there also exists an alternative synthesis route for CDP-diacylglycerol that takes place in the endoplasmic reticulum. This second route may supplement this pathway. All membrane-localized enzymes are coloured dark green in the image. First, dihydroxyacetone phosphate (or glycerone phosphate) from glycolysis is used by the cytosolic enzyme glycerol-3-phosphate dehydrogenase [NAD(+)] to synthesize sn-glycerol 3-phosphate. Second, the mitochondrial outer membrane enzyme glycerol-3-phosphate acyltransferase esterifies an acyl-group to the sn-1 position of sn-glycerol 3-phosphate to form 1-acyl-sn-glycerol 3-phosphate (lysophosphatidic acid or LPA). Third, the enzyme 1-acyl-sn-glycerol-3-phosphate acyltransferase converts LPA into phosphatidic acid (PA or 1,2-diacyl-sn-glycerol 3-phosphate) by esterifying an acyl-group to the sn-2 position of the glycerol backbone. PA is then transferred to the inner mitochondrial membrane to continue cardiolipin synthesis. Fourth, magnesium-dependent phosphatidate cytidylyltransferase catalyzes the conversion of PA into CDP-diacylglycerol. Fifth, CDP-diacylglycerol--glycerol-3-phosphate 3-phosphatidyltransferase synthesizes phosphatidylglycerophosphate (PGP). Sixth, phosphatidylglycerophosphatase and protein-tyrosine phosphatase dephosphorylates PGP to form phosphatidylglycerol (PG). Last, cardiolipin synthase catalyzes the synthesis of cardiolipin by transferring a phosphatidyl group from a second CDP-diacylglycerol to PG. It requires a divalent metal cation cofactor.

References
PMID 15057822, PMID 22673903, PMID 15489334, PMID 15632090